Lysine biosynthesis in Helicobacter pylori PeCan18
Subsystem of Path2Models BMID000000142555, a genome-scale metabolic model of Helicobacter pylori PeCan18. It holds 13 reactions and 11 genes.
The model assigns no subsystems; reactions are grouped by the KEGG pathway of their KEGG reaction, so a group may be only a fragment of its pathway. Arrows are two-way because the pipeline did not curate directions.

reaction | equation | compartment | EC | gene rule | PMID
ATP:L-aspartate 4-phosphotransferase | ATP + L-aspartate(1-) <-> 4-phosphonato-L-aspartic acid(2-) + ADP | intracellular | 2.7.2.4 | HPPC18_06115 | -
L-Aspartate-4-semialdehyde:NADP+ oxidoreductase (phosphorylating) | H(+) + 4-phosphonato-L-aspartic acid(2-) + NADPH <-> L-aspartate 4-semialdehyde + NADP(+) + phosphate | intracellular | 1.2.1.11 | HPPC18_05925 | -
L-Homoserine:NAD+ oxidoreductase | H(+) + NADH(2-) + L-aspartate 4-semialdehyde <-> L-homoserine zwitterion + NAD(+) | intracellular | 1.1.1.3 | HPPC18_04060 | -
L-homoserine:NADP+ oxidoreductase | H(+) + L-aspartate 4-semialdehyde + NADPH <-> L-homoserine zwitterion + NADP(+) | intracellular | 1.1.1.3 | HPPC18_04060 | -
2,3,4,5-Tetrahydrodipicolinate:NADP+ oxidoreductase | H(+) + NADPH + (S)-2,3-dihydrodipicolinate <-> (S)-2,3,4,5-tetrahydrodipicolinate(2-) + NADP(+) | intracellular | 1.3.1.26 | HPPC18_02430 | -
2,3,4,5-Tetrahydrodipicolinate:NAD+ oxidoreductase | H(+) + NADH(2-) + (S)-2,3-dihydrodipicolinate <-> (S)-2,3,4,5-tetrahydrodipicolinate(2-) + NAD(+) | intracellular | 1.3.1.26 | HPPC18_02430 | -
Succinyl-CoA:2,3,4,5-tetrahydropyridine-2,6-dicarboxylate N-succinyltransferase | H2O + (S)-2,3,4,5-tetrahydrodipicolinate(2-) + succinyl-CoA(5-) <-> CoA + L-2-succinylamino-6-oxoheptanedioate(3-) | intracellular | 2.3.1.117 | HPPC18_03015 | -
L-aspartate-4-semialdehyde hydro-lyase [adding pyruvate and cyclizing; (2S,4S)-4-hydroxy-2,3,4,5-tetrahydrodipicolinate-forming] | pyruvate + L-aspartate 4-semialdehyde <-> H(+) + H2O + (4S)-4-hydroxy-2,3,4,5-tetrahydro-(2S)-dipicolinate | intracellular | 4.3.3.-, 4.3.3.7 | HPPC18_02150 | -
UDP-N-acetylmuramoyl-L-alanyl-D-glutamyl-meso-2,6-diaminoheptanedioate:D-alanyl-D-alanine ligase(ADP-forming) | H(+) + UDP-N-acetylmuramoyl-L-alanyl-D-glutamyl-6-carboxy-L-lysyl-D-alanyl-D-alanine + ADP + phosphate <-> UDP-N-acetylmuramoyl-L-alanyl-D-gamma-glutamyl-meso-2,6-diaminoheptanedioate(4-) + ATP + D-alanyl-D-alanine | intracellular | 6.3.2.10, 6.3.2.15 | HPPC18_03635 | -
UDP-N-acetylmuramoyl-L-alanyl-D-glutamate:(L)-meso-2,6-diaminoheptanedioate gamma-ligase (ADP-forming) | H(+) + UDP-N-acetylmuramoyl-L-alanyl-D-gamma-glutamyl-meso-2,6-diaminoheptanedioate(4-) + ADP + phosphate <-> ATP + meso-2,6-diaminopimelic acid dizwitterion + UDP-N-acetylmuramoyl-L-alanyl-D-glutamate(4-) | intracellular | 6.3.2.13 | HPPC18_07125 | -
LL-2,6-Diaminoheptanedioate 2-epimerase | (2S,6S)-2,6-diaminopimelic acid dizwitterion <-> meso-2,6-diaminopimelic acid dizwitterion | intracellular | 5.1.1.7 | HPPC18_02715 | -
meso-2,6-diaminoheptanedioate carboxy-lyase (L-lysine-forming) | H(+) + meso-2,6-diaminopimelic acid dizwitterion <-> CO(2) + L-lysinium(1+) | intracellular | 4.1.1.20 | HPPC18_01450 | -
N-Succinyl-LL-2,6-diaminoheptanedioate amidohydrolase | succinate(2-) + (2S,6S)-2,6-diaminopimelic acid dizwitterion <-> N-(3-carboxylatopropionyl)-LL-2,6-diaminopimelate(2-) + H2O | intracellular | 3.5.1.18 | HPPC18_01055 | -